A_muciniphila_BAA835 (cumbof/muODE): pyruvate fermentation to isobutanol (engineered)
Organism: an organism or community that the file does not name
19 reactions and 7 genes.

- NAD + Glycerol <-> H+ + NADH + D-Glyceraldehyde in the cytosol. Glycerol:NAD+ oxidoreductase (EC 1.1.1.21), encoded by NC_010655_1_1529 or NC_010655_1_1785 or NC_010655_1_1809.
- NADP + (2R)-2,3-dihydroxy-3-methylbutanoate <-> H+ + NADPH + (2S)-2-hydroxy-2-methyl-3-oxobutanoate in the cytosol. (R)-2,3-Dihydroxy-3-methylbutanoate:NADP+ oxidoreductase (isomerizing) (EC 1.1.1.86), encoded by NC_010655_1_1180.
- TPP + (2S)-2-hydroxy-2-methyl-3-oxobutanoate <-> Pyruvate + 2-Hydroxyethyl-ThPP in the cytosol. (S)-2-Acetolactate pyruvate-lyase (carboxylating) (EC 2.2.1.6), encoded by NC_010655_1_1653.
- H+ + 2 Pyruvate -> CO2 + ALCTT in the cytosol. pyruvate:pyruvate acetaldehydetransferase (decarboxylating) (EC 2.2.1.6), encoded by NC_010655_1_1653.
- ALCTT + TPP <-> Pyruvate + 2-Hydroxyethyl-ThPP in the cytosol. 2-Acetolactate pyruvate-lyase (carboxylating) (EC 2.2.1.6), encoded by NC_010655_1_1653.
- H+ + Pyruvate + TPP -> CO2 + 2-Hydroxyethyl-ThPP in the cytosol. pyruvate:thiamin diphosphate acetaldehydetransferase (decarboxylating) (EC 2.2.1.6), encoded by NC_010655_1_1653 and NC_010655_1_889.
- 2-Hydroxyethyl-ThPP + 2-Oxobutyrate <-> TPP + 2-Aceto-2-hydroxybutanoate in the cytosol. (S)-2-Aceto-2-hydroxybutanoate pyruvate-lyase (carboxylating) (EC 2.2.1.6), encoded by NC_010655_1_1653.
- 2-Aceto-2-hydroxybutanoate <-> (R)-3-Hydroxy-3-methyl-2-oxopentanoate in the cytosol. (S)-2-Aceto-2-hydroxybutanoate:NADP+ oxidoreductase (isomerizing) (EC 1.1.1.86), encoded by NC_010655_1_1180.
- NADP + 2,3-Dihydroxy-3-methylvalerate <-> H+ + NADPH + (R)-3-Hydroxy-3-methyl-2-oxopentanoate in the cytosol. (R)-2,3-Dihydroxy-3-methylpentanoate:NADP+ oxidoreductase (isomerizing) (EC 1.1.1.86), encoded by NC_010655_1_1180.
- H+ + NADPH + 2-Aceto-2-hydroxybutanoate <-> NADP + 2,3-Dihydroxy-3-methylvalerate in the cytosol. ketol-acid reductoisomerase (2-Acetolactate) (EC 1.1.1.86), encoded by NC_010655_1_1180.
- 2,3-Dihydroxy-3-methylvalerate -> H2O + 3MOP in the cytosol. (R)-2,3-Dihydroxy-3-methylpentanoate hydro-lyase (EC 4.2.1.9), encoded by NC_010655_1_1115.
- 2,3-Dihydroxy-3-methylvalerate -> H2O + (R)-2-Oxo-3-methylpentanoate in the cytosol. dihydroxy-acid dehydratase (2,3-dihydroxy-3-methylpentanoate) (EC 4.2.1.9), encoded by NC_010655_1_1115.
- H+ + Pyruvate + 2-Oxobutyrate -> CO2 + 2-Aceto-2-hydroxybutanoate in the cytosol. pyruvate:2-oxobutanoate acetaldehydetransferase (decarboxylating) (EC 2.2.1.6), encoded by NC_010655_1_1653.
- H+ + 2 Pyruvate -> CO2 + (2S)-2-hydroxy-2-methyl-3-oxobutanoate in the cytosol. pyruvate:pyruvate acetaldehydetransferase (decarboxylating) (EC 2.2.1.6), encoded by NC_010655_1_1653.
- (2S)-2-hydroxy-2-methyl-3-oxobutanoate <-> 2-Oxo-3-hydroxyisovalerate in the cytosol. (S)-2-Acetolactate methylmutase (EC 1.1.1.86), encoded by NC_010655_1_1180.
- NADP + 2,3-Dihydroxy-isovalerate <-> H+ + NADPH + 2-Oxo-3-hydroxyisovalerate in the cytosol. (R)-2,3-Dihydroxy-3-methylbutanoate:NADP+ oxidoreductase (isomerizing) (EC 1.1.1.86), encoded by NC_010655_1_1180.
- H+ + ALCTT + NADPH -> NADP + 2,3-Dihydroxy-isovalerate in the cytosol. 2,3-Dihydroxy-3-methylbutanoate:NADP+ oxidoreductase (isomerizing) (EC 1.1.1.86), encoded by NC_010655_1_1180.
- 2,3-Dihydroxy-isovalerate -> H2O + 3-Methyl-2-oxobutanoate in the cytosol. 2,3-Dihydroxy-3-methylbutanoate hydro-lyase (EC 4.2.1.9), encoded by NC_010655_1_1115.
- (2R)-2,3-dihydroxy-3-methylbutanoate -> H2O + 3-Methyl-2-oxobutanoate in the cytosol. (R)-2,3-Dihydroxy-3-methylbutanoate hydro-lyase (EC 4.2.1.9), encoded by NC_010655_1_1115.

Genes: NC_010655_1_1653, NC_010655_1_889, NC_010655_1_1529, NC_010655_1_1785, NC_010655_1_1809, NC_010655_1_1115, NC_010655_1_1180